# De Novo Triacylglycerol Biosynthesis TG(20:4(8Z,11Z,14Z,17Z)/22:0/22:0) (SMP0076886, PW077902)

Organism: Bos taurus
Category: Metabolite Pathway / Metabolic

## Description
A triglyceride (TG, triacylglycerol, TAG, or triacylglyceride) is an ester derived from glycerol and three fatty acids. Triglycerides are the main constituents of body fat in humans and other animals, as well as vegetable fat. They are also present in the blood to enable the bidirectional transference of adipose fat and blood glucose from the liver, and are a major component of human skin oils (Wikipedia). De novo biosynthesis of triglycerides is also known as the phosphatidic acid pathway, and it is mainly associated with the liver and adipose tissue. All membrane-localized enzymes are coloured dark green in the image. First, dihydroxyacetone phosphate (or glycerone phosphate) from glycolysis is used by the cytosolic enzyme glycerol-3-phosphate dehydrogenase [NAD(+)] to synthesize sn-glycerol 3-phosphate. Second, the mitochondrial outer membrane enzyme glycerol-3-phosphate acyltransferase esterifies an acyl-group to the sn-1 position of sn-glycerol 3-phosphate to form 1-acyl-sn-glycerol 3-phosphate (lysophosphatidic acid or LPA). The next three steps are localized to the endoplasmic reticulum membrane. The enzyme 1-acyl-sn-glycerol-3-phosphate acyltransferase converts LPA into phosphatidic acid (1,2-diacyl-sn-glycerol 3-phosphate) by esterifying an acyl-group to the sn-2 position of the glycerol backbone. Next, magnesium-dependent phosphatidate phosphatase catalyzes the conversion of phosphatidic acid into diacylglycerol. Last, the enzyme diacylglycerol O-acyltransferase synthesizes triacylglycerol from diacylglycerol and a fatty acyl-CoA.

## Proteins
Glycerol-3-phosphate dehydrogenase [NAD(+)], cytoplasmic (GPD1, Q5EA88); Dihydroxyacetone phosphate acyltransferase (GNPAT, A4IF87); Lipin 1 (LPIN1, E1BPE8); Diacylglycerol O-acyltransferase 1 (DGAT1, Q8MK44); 1-acyl-sn-glycerol-3-phosphate acyltransferase alpha (AGPAT1, Q95JH2)

## Metabolites
Coenzyme A; DG(20:4(8Z,11Z,14Z,17Z)/22:0/0:0); Dihydroxyacetone phosphate; Docosanoyl-CoA; Eicosatetraenoyl-CoA; Glycerol 3-phosphate; Hydrogen Ion; LPA(20:4(8Z,11Z,14Z,17Z)/0:0); NAD; NADH; PA(20:4(8Z,11Z,14Z,17Z)/22:0); Phosphate; TG(20:4(8Z,11Z,14Z,17Z)/22:0/22:0); Water

## Reactions
1. NADH + Dihydroxyacetone phosphate + Hydrogen Ion => NAD + Glycerol 3-phosphate; catalyst: Glycerol-3-phosphate dehydrogenase [NAD(+)], cytoplasmic (GPD1)
2. Eicosatetraenoyl-CoA + Glycerol 3-phosphate => Coenzyme A + LPA(20:4(8Z,11Z,14Z,17Z)/0:0); catalyst: Dihydroxyacetone phosphate acyltransferase (GNPAT)
3. Transport: LPA(20:4(8Z,11Z,14Z,17Z)/0:0) [Mitochondrial Outer Membrane] => LPA(20:4(8Z,11Z,14Z,17Z)/0:0) [Endoplasmic Reticulum Membrane]
4. LPA(20:4(8Z,11Z,14Z,17Z)/0:0) + Docosanoyl-CoA => Coenzyme A + PA(20:4(8Z,11Z,14Z,17Z)/22:0); catalyst: 1-acyl-sn-glycerol-3-phosphate acyltransferase alpha (AGPAT1)
5. PA(20:4(8Z,11Z,14Z,17Z)/22:0) + Water => DG(20:4(8Z,11Z,14Z,17Z)/22:0/0:0) + Phosphate; catalyst: Lipin 1 (LPIN1)
6. Docosanoyl-CoA + DG(20:4(8Z,11Z,14Z,17Z)/22:0/0:0) => Coenzyme A + TG(20:4(8Z,11Z,14Z,17Z)/22:0/22:0); catalyst: Diacylglycerol O-acyltransferase 1 (DGAT1)

## Linked pathways
Glycolysis via Dihydroxyacetone phosphate

## References
PMID 8944226, PMID 16305752, PMID 11860120, PMID 19393038, PMID 11827942, PMID 12077321